AGORA2 Helicobacter pylori HP250ASii: CoA synthesis
Organism: Helicobacter pylori HP250ASii
11 reactions and 10 genes.
Reactions are grouped by the subsystem they have in other AGORA2 strains.

1. acyl-carrier protein synthase, EC 2.7.8.7
   apoprotein + CoA -> acyl carrier protein + H+ + adenosine 3,5-bismonophosphate(4-)  (cytoplasm)
   Genes: HMPREF1442_RS06275

2. 3-methyl-2-oxobutanoate hydroxymethyltransferase, EC 2.1.2.11
   3-methyl-2-oxobutanoate + H2O + 5,10-Methylenetetrahydrofolate -> 2-Dehydropantoate + 5,6,7,8-Tetrahydrofolate  (cytoplasm)
   Genes: 1159070.3.742.peg

3. 2 dehydropantoate 2 reductase, EC 1.1.1.169
   2-Dehydropantoate + H+ + NADPH <-> NADP+ + (R)-Pantoate  (cytoplasm)
   Genes: HMPREF1442_RS04140 or WP_001949948.1

4. pantothenate synthase, EC 6.3.2.1
   beta-alanine + ATP + (R)-Pantoate -> AMP + H+ + (R)-Pantothenate + Diphosphate  (cytoplasm)
   Genes: 1159070.3.111.peg

5. Pantothenate Kinase, EC 2.7.1.33
   ATP + (R)-Pantothenate -> D-4-Phosphopantothenate + ADP + H+  (cytoplasm)
   Genes: 1159070.3.1248_9.peg

6. Phosphopantothenate-Cysteine Ligase, EC 6.3.2.-, 6.3.2.5
   D-4-Phosphopantothenate + ATP + L-cysteine -> N-((R)-4-Phosphopantothenoyl)-L-cysteine + AMP + H+ + Diphosphate  (cytoplasm)
   Genes: HMPREF1442_RS06445

7. Phosphopantothenoylcysteine Decarboxylase, EC 4.1.1.36
   N-((R)-4-Phosphopantothenoyl)-L-cysteine + H+ -> CO2 + Pantetheine 4-phosphate  (cytoplasm)
   Genes: 1159070.3.1228.peg

8. Phosphopantetheine Adenylyltransferase (Ec 2.7.7.3)
   ATP + H+ + Pantetheine 4-phosphate -> Dephospho-CoA + Diphosphate  (cytoplasm)
   Genes: 1159070.3.229_15.peg

9. Dephospho Coenzyme A Kinase, EC 2.7.1.24
   ATP + Dephospho-CoA -> ADP + CoA + H+  (cytoplasm)
   Genes: 1159070.3.1217_12.peg

10. ATP:Pantothenate 4-Phosphotransferase, EC 2.7.1.33
   ATP + pantetheine <-> ADP + H+ + Pantetheine 4-phosphate  (cytoplasm)
   Genes: 1159070.3.1248_9.peg

11. (R)-4-Phosphopantothenate:L-Cysteine Ligase Ec:6.3.2.5
   D-4-Phosphopantothenate + CTP + L-cysteine -> N-((R)-4-Phosphopantothenoyl)-L-cysteine + CMP + H+ + Diphosphate  (cytoplasm)
   Genes: 1159070.3.1228.peg